Inorganic Ion Transport and Metabolism in an organism or community that the file does not name
Subsystem of SRR9206203.asm1 (Gibbons-Lab/2021_microbiome_course_data), a genome-scale metabolic model of an organism or community that the file does not name. It holds 46 reactions and 51 genes.
The model file names no subsystems; reactions are grouped by the subsystem or pathway that their identifiers have in BiGG, VMH, KEGG or MetaCyc, so a group may be only a fragment of its pathway.

1. Calcium / sodium antiporter (1:1)
   Calcium [cytosol] + Sodium [periplasm] ⇌ Calcium [periplasm] + Sodium [cytosol]
   Genes: k141_169_58

2. Copper (Cu+2) ABC transporter (periplasm), EC 3.6.3.4
   ATP [cytosol] + Copper [cytosol] + H2O [cytosol] → ADP [cytosol] + Copper [periplasm] + H+ [cytosol] + Phosphate [cytosol]
   Genes: k141_16_139 or k141_189_90

3. Iron (II) transport via ABC system (periplasm)
   ATP [cytosol] + Fe2+ [periplasm] + H2O [cytosol] → ADP [cytosol] + Fe2+ [cytosol] + H+ [cytosol] + Phosphate [cytosol]
   Genes: k141_152_53 or k141_373_199

4. Iron (II) transport in via proton symport (periplasm)
   Fe2+ [periplasm] + H+ [periplasm] → Fe2+ [cytosol] + H+ [cytosol]
   Genes: k141_501_59

5. Iron transport from ferric-dicitrate via ABC system (periplasm)
   ATP [cytosol] + Fe(III)dicitrate [periplasm] + H2O [cytosol] → ADP [cytosol] + 2 Citrate [cytosol] + Iron (Fe3+) [cytosol] + H+ [cytosol] + Phosphate [cytosol]
   Genes: k141_404_9 or (k141_373_32 and k141_404_8) or (k141_404_8 and k141_413_265)

6. Fe-enterobactin transport via ABC system (periplasm), EC 3.6.3.34
   ATP [cytosol] + Fe-enterobactin [periplasm] + H2O [cytosol] → ADP [cytosol] + Fe-enterobactin [cytosol] + H+ [cytosol] + Phosphate [cytosol]
   Genes: k141_404_8 and k141_413_265

7. Fe-enterobactin reduction (Fe(III)-unloading)
   2 Fe-enterobactin + Reduced FMN → 2 Enterochelin + 2 Fe2+ + FMN C17H19N4O9P + 2 H+  (cytosol)

8. Enterochelin transport (secretion periplasm)
   Enterochelin [periplasm] + H+ [periplasm] → Enterochelin [extracellular space] + H+ [cytosol]

9. Ferroxidase, EC 1.16.3.1
   4 Fe2+ + 4 H+ + O2 → 4 Iron (Fe3+) + 2 H2O  (periplasm)

10. Iron (III) transport via ABC system (periplasm to cytoplasm), EC 3.6.3.30
   ATP [cytosol] + Iron (Fe3+) [periplasm] + H2O [cytosol] → ADP [cytosol] + Iron (Fe3+) [cytosol] + H+ [cytosol] + Phosphate [cytosol]
   Genes: k141_157_138 or k141_373_32 or (k141_201_30 and k141_373_32)

11. Mercury (Hg+2) ABC transporter (periplasm)
   ATP [cytosol] + H2O [cytosol] + Mercury charged 2 [cytosol] → ADP [cytosol] + H+ [cytosol] + Mercury charged 2 [periplasm] + Phosphate [cytosol]
   Genes: k141_189_90

12. Magnesium (+2) transport in via diffusion
   Magnesium [periplasm] → Magnesium [cytosol]
   Genes: k141_146_19 or k141_472_101

13. Magnesium (Mg+2) ABC transporter (ubtake, periplasm), EC 3.6.3.2
   ATP [cytosol] + H2O [cytosol] + Magnesium [periplasm] → ADP [cytosol] + H+ [cytosol] + Magnesium [cytosol] + Phosphate [cytosol]
   Genes: k141_148_26 or k141_157_52 or (k141_26_58 and k141_472_101)

14. Manganese Mn2 transport via ABC system periplasm, EC 3.6.3.35
   ATP [cytosol] + H2O [cytosol] + Manganese [periplasm] → ADP [cytosol] + H+ [cytosol] + Manganese [cytosol] + Phosphate [cytosol]
   Genes: k141_149_14 or k141_152_53 or k141_16_33 or k141_508_20

15. Sodium proton antiporter (H:NA is 2) (periplasm)
   2 H+ [periplasm] + Sodium [cytosol] → 2 H+ [cytosol] + Sodium [periplasm]
   Genes: k141_501_52

16. Sodium transport out via proton antiport (cytoplasm to periplasm)
   H+ [periplasm] + Sodium [cytosol] → H+ [cytosol] + Sodium [periplasm]
   Genes: k141_428_63 or k141_462_107 or k141_481_21 or k141_513_7

17. Ammonia reversible transport (periplasm)
   Ammonium [periplasm] ⇌ Ammonium [cytosol]
   Genes: k141_275_8 (can also be spontaneous)

18. O2 transport via diffusion (periplasm)
   O2 [periplasm] ⇌ O2 [cytosol]
   Genes: none (spontaneous)

19. Phosphate reversible transport via symport (periplasm)
   H+ [periplasm] + Phosphate [periplasm] → H+ [cytosol] + Phosphate [cytosol]
   Genes: k141_576_34

20. Phosphate export via facillated diffusion (periplasm)
   Phosphate [cytosol] → Phosphate [periplasm]
   Genes: k141_148_13

21. Phosphate transport via ABC system (uptake, periplasm), EC 3.6.3.27
   ATP [cytosol] + H2O [cytosol] + Phosphate [periplasm] → ADP [cytosol] + H+ [cytosol] + 2 Phosphate [cytosol]
   Genes: k141_304_14 and k141_304_15 and k141_304_16

22. Salmochelin S4 Fe III transport via ABC system periplasm
   ATP [cytosol] + H2O [cytosol] + Salmochelin-S4-Fe-III [periplasm] → ADP [cytosol] + H+ [cytosol] + Phosphate [cytosol] + Salmochelin-S4-Fe-III [cytosol]
   Genes: k141_404_8 and k141_413_265

23. Salmochelin S4 Fe III reduction Fe III unloading
   Flavin adenine dinucleotide reduced + 2 Salmochelin-S4-Fe-III → Flavin adenine dinucleotide oxidized + 2 Fe2+ + 4 H+ + 2 Salmochelin-S4  (cytosol)

24. Salmochelin S4 transport secretion periplasm
   H+ [periplasm] + Salmochelin-S4 [periplasm] → H+ [cytosol] + Salmochelin-S4 [extracellular space]

25. Selenite transport via diffusion, cytosol
   Selenite [extracellular space] ⇌ Selenite [cytosol]

26. Selenate transport via proton symport (periplasm)
   2 H+ [periplasm] + Selenate [periplasm] → 2 H+ [cytosol] + Selenate [cytosol]
   Genes: k141_201_30

27. Sulfate transport in via proton symport (periplasm to cytoplasm)
   H+ [periplasm] + Sulfate [periplasm] → H+ [cytosol] + Sulfate [cytosol]
   Genes: k141_441_22

28. Sulfate transport via ABC system (periplasm), EC 3.6.3.25
   ATP [cytosol] + H2O [cytosol] + Sulfate [periplasm] → ADP [cytosol] + H+ [cytosol] + Phosphate [cytosol] + Sulfate [cytosol]
   Genes: k141_101_7 or k141_201_30 or k141_248_8 or k141_304_15 or k141_532_2 or (k141_304_15 and k141_532_2)

29. Thiosulfate transport via ABC system (periplasm), EC 3.6.3.25
   ATP [cytosol] + H2O [cytosol] + Thiosulfate [periplasm] → ADP [cytosol] + H+ [cytosol] + Phosphate [cytosol] + Thiosulfate [cytosol]
   Genes: k141_201_30 or k141_248_8

30. Cadmium (Cd+2) ABC transporter (periplasm), EC 3.6.3.3, 3.6.3.46
   ATP [cytosol] + Cadmium [cytosol] + H2O [cytosol] → ADP [cytosol] + Cadmium [periplasm] + H+ [cytosol] + Phosphate [cytosol]
   Genes: k141_189_90

31. Cadmium (+2) transport in via permease (no H+)
   Cadmium [periplasm] → Cadmium [cytosol]

32. Chloride transport out via proton antiport (2:1) (periplasm)
   2 Chloride [cytosol] + H+ [periplasm] → 2 Chloride [periplasm] + H+ [cytosol]
   Genes: k141_248_109 or k141_576_21

33. Chloride ion transport in via diffusion (periplasm)
   Chloride [periplasm] → Chloride [cytosol]

34. Cobalt (Co+2) ABC transporter (periplasm)
   ATP [cytosol] + Co2+ [cytosol] + H2O [cytosol] → ADP [cytosol] + Co2+ [periplasm] + H+ [cytosol] + Phosphate [cytosol]
   Genes: k141_189_90 or k141_373_32

35. Cobalt transport in via permease (no H+)
   Co2+ [periplasm] → Co2+ [cytosol]
   Genes: k141_146_19

36. Cobalt II transport via ABC system periplasm I
   ATP [cytosol] + Co2+ [periplasm] + H2O [cytosol] → ADP [cytosol] + Co2+ [cytosol] + H+ [cytosol] + Phosphate [cytosol]
   Genes: k141_373_32 or k141_428_72

37. Potassium ABC transporter (periplasm), EC 3.6.3.10, 3.6.3.12
   ATP [cytosol] + H2O [cytosol] + Potassium [periplasm] → ADP [cytosol] + H+ [cytosol] + Potassium [cytosol] + Phosphate [cytosol]
   Genes: (k141_281_1 and k141_281_2) or (k141_281_1 and k141_281_2 and k141_281_3) or (k141_281_1 and k141_281_2 and k141_281_3 and k141_281_5)

38. Potassium transport out via proton antiport (periplasm)
   H+ [periplasm] + Potassium [cytosol] → H+ [cytosol] + Potassium [periplasm]
   Genes: k141_170_122 or k141_472_81 or k141_513_7

39. Potassium transport in via proton symport (periplasm)
   H+ [periplasm] + Potassium [periplasm] → H+ [cytosol] + Potassium [cytosol]
   Genes: k141_26_60 or k141_26_72 or k141_472_44 or k141_576_3

40. Nickle (Ni+2) ABC transporter (periplasm), EC 3.6.3.24
   ATP [cytosol] + H2O [cytosol] + Nickel [cytosol] → ADP [cytosol] + H+ [cytosol] + Nickel [periplasm] + Phosphate [cytosol]
   Genes: k141_189_90

41. Nickel (+2) transport in via permease (no H+)
   Nickel [periplasm] → Nickel [cytosol]
   Genes: k141_146_19

42. Nickel transport via ABC system (uptake, periplasm), EC 3.6.3.24
   ATP [cytosol] + H2O [cytosol] + Nickel [periplasm] → ADP [cytosol] + H+ [cytosol] + Nickel [cytosol] + Phosphate [cytosol]
   Genes: k141_157_52 or k141_373_32 or k141_413_201 or k141_502_11

43. Nitrite transport in via proton symport, reversible (periplasm)
   H+ [periplasm] + Nitrite [periplasm] → H+ [cytosol] + Nitrite [cytosol]
   Genes: k141_472_36

44. Nitrate transport in via nitrite antiport (periplasm)
   Nitrite [cytosol] + Nitrate [periplasm] → Nitrite [periplasm] + Nitrate [cytosol]

45. Zinc (Zn+2) ABC transporter, efflux (periplasm), EC 3.6.3.5
   ATP [cytosol] + H2O [cytosol] + Zinc [cytosol] → ADP [cytosol] + H+ [cytosol] + Phosphate [cytosol] + Zinc [periplasm]
   Genes: k141_189_90

46. Zinc (Zn+2) transport via ABC system (periplasm), EC 3.6.3.5
   ATP [cytosol] + H2O [cytosol] + Zinc [periplasm] → ADP [cytosol] + H+ [cytosol] + Phosphate [cytosol] + Zinc [cytosol]
   Genes: k141_16_33 or k141_508_20 or (k141_152_53 and k141_508_20)

Genes: k141_169_58, k141_189_90, k141_248_109, k141_576_21, k141_373_32, k141_146_19, k141_16_139, k141_428_72, k141_152_53, k141_373_199, k141_501_59, k141_404_9, k141_404_8, k141_413_265, k141_157_138, k141_201_30, k141_281_1, k141_281_2, k141_281_3, k141_281_5, k141_26_60, k141_26_72, k141_472_44, k141_576_3, k141_170_122, k141_472_81, k141_513_7, k141_472_101, k141_148_26, k141_157_52, k141_26_58, k141_149_14, k141_16_33, k141_508_20, k141_501_52, k141_428_63, k141_462_107, k141_481_21, k141_275_8, k141_413_201, k141_502_11, k141_472_36, k141_576_34, k141_148_13, k141_304_14, k141_304_15, k141_304_16, k141_441_22, k141_101_7, k141_248_8, k141_532_2